Fructose Metabolism (SMP0436622)

Organism: Aggregatibacter aphrophilus NJ8700
Category: Metabolite Pathway / Metabolic
Propagated by homology from SMP0000930

Summary
Fructose metabolism begins with the transport of Beta-D-fructofuranose through a fructose PTS permease, resulting in a Beta-D-fructofuranose 1-phosphate. This compound is phosphorylated by an ATP driven 1-phosphofructokinase resulting in a fructose 1,6-biphosphate. This compound can either react with a fructose bisphosphate aldolase class 1 resulting in D-glyceraldehyde 3-phosphate and a dihydroxyacetone phosphate or through a fructose biphosphate aldolase class 2 resulting in a D-glyceraldehyde 3-phosphate. This compound can then either react in a reversible triosephosphate isomerase resulting in a dihydroxyacetone phosphate or react with a phosphate through a NAD dependent Glyceraldehyde 3-phosphate dehydrogenase resulting in a glyceric acid 1,3-biphosphate. This compound is desphosphorylated by a phosphoglycerate kinase resulting in a 3-phosphoglyceric acid.This compound in turn can either react with a 2,3-bisphosphoglycerate-independent phosphoglycerate mutase or a 2,3-bisphosphoglycerate-independent phosphoglycerate mutase resulting in a 2-phospho-D-glyceric acid. This compound interacts with an enolase resulting in a phosphoenolpyruvic acid and water. Phosphoenolpyruvic acid can react either through a AMP driven phosphoenoylpyruvate synthase or a ADP driven pyruvate kinase protein complex resulting in a pyruvic acid. Pyruvic acid reacts with CoA through a NAD driven pyruvate dehydrogenase complex resulting in a carbon dioxide and a Acetyl-CoA which gets incorporated into the TCA cycle pathway.